Histidine metabolism in Bacillus cereus ATCC 4342
Subsystem of AGORA2 Bacillus cereus ATCC 4342, a genome-scale metabolic model of Bacillus cereus ATCC 4342, version 2.01. It holds 20 reactions and 35 genes.

- Hydrogen peroxide + Hydantoin-5-propionate ⇌ 4-Imidazolone-5-propanoate + Water + O2 in the cytosol. 4-imidazolone-5-propanoate:oxygen oxidoreductase, encoded by WP_000941748.1.
- 4-Imidazolone-5-propanoate + Water → N-Formimidoyl-L-glutamate + proton in the cytosol. Imidazolonepropionase (EC 3.5.2.7), encoded by (BF35_RS22965 or WP_000887546.1) or (WP_000711564.1 or WP_000055491.1 or BF35_RS12775).
- N-Formimidoyl-L-glutamate + Water + proton → Formamide + L-glutamate in the cytosol. formimidoylglutamase (EC 3.5.3.8), encoded by BF35_RS22970 or BF35_RS11975.
- 2-Oxoglutarate + L-Histidinol phosphate ⇌ L-glutamate + 3-(Imidazol-4-yl)-2-oxopropyl phosphate in the cytosol. Histidinol-phosphate aminotransferase (EC 2.6.1.9), encoded by 526977.3.1097_9.peg or 526977.3.2646_9.peg.
- ATP + 5-Phospho-alpha-D-ribose 1-diphosphate → Diphosphate + 1-(5-Phosphoribosyl)-ATP in the cytosol. ATP phosphoribosyltransferase (EC 2.4.2.17), encoded by 526977.3.982_2.peg or 526977.3.983_1.peg.
- Water + 1-(5-Phosphoribosyl)-ATP → proton + Diphosphate + 1-(5-Phosphoribosyl)-AMP in the cytosol. phosphoribosyl-ATP pyrophosphatase (EC 3.6.1.31), encoded by 526977.3.990_4.peg.
- Water + 1-(5-Phosphoribosyl)-AMP → 1-(5-Phosphoribosyl)-5-[(5-phosphoribosylamino)methylideneamino]imidazole-4-carboxamide in the cytosol. phosphoribosyl-AMP cyclohydrolase (EC 3.5.4.19), encoded by 526977.3.989_5.peg.
- 1-(5-Phosphoribosyl)-5-[(5-phosphoribosylamino)methylideneamino]imidazole-4-carboxamide ⇌ 5-[(5-phospho-1-deoxyribulos-1-ylamino)methylideneamino]-1-(5-phosphoribosyl)imidazole-4-carboxamide in the cytosol. 1-(5-phosphoribosyl)-5-[(5-phosphoribosylamino)methylideneamino)imidazole-4-carboxamide isomerase (EC 5.3.1.16), encoded by 526977.3.987_6.peg.
- L-glutamine + 5-[(5-phospho-1-deoxyribulos-1-ylamino)methylideneamino]-1-(5-phosphoribosyl)imidazole-4-carboxamide → 5-Amino-1-(5-Phospho-D-ribosyl)imidazole-4-carboxamide + D-erythro-1-(Imidazol-4-yl)glycerol 3-phosphate + L-glutamate + proton in the cytosol. Imidazole-glycerol-3-phosphate synthase (EC 2.4.2.-), encoded by 526977.3.986_7.peg.
- D-erythro-1-(Imidazol-4-yl)glycerol 3-phosphate → Water + 3-(Imidazol-4-yl)-2-oxopropyl phosphate in the cytosol. imidazoleglycerol-phosphate dehydratase (EC 4.2.1.19), encoded by 526977.3.985_8.peg.
- Water + L-Histidinol phosphate → L-Histidinol + hydrogenphosphate in the cytosol. histidinol-phosphatase (EC 3.1.3.15), encoded by 526977.3.1805_14.peg or 526977.3.991_11.peg.
- Water + L-Histidinol + 2 Nicotinamide adenine dinucleotide → 3 proton + L-histidine + 2 Nicotinamide adenine dinucleotide - reduced in the cytosol. histidinol dehydrogenase (EC 1.1.1.23), encoded by 526977.3.984_15.peg.
- S-Adenosyl-L-methionine + L-histidine ⇌ 3-Methylhistidine + S-Adenosyl-L-homocysteine + proton in the cytosol. Formation of Methyl-Histidine, encoded by WP_000428850.1 or BF35_RS07625.
- L-histidine → Ammonium + Urocanate in the cytosol. Histidase (EC 4.3.1.3), encoded by BF35_RS22955 or WP_000631840.1.
- Water + Urocanate → 4-Imidazolone-5-propanoate in the cytosol. Urocanase (EC 4.2.1.49), encoded by WP_000416714.1 or BF35_RS22960.
- L-Histidinol + Nicotinamide adenine dinucleotide ⇌ proton + L-Histidinal + Nicotinamide adenine dinucleotide - reduced in the cytosol. L-histidinol:NAD+ oxidoreductase, encoded by (BF35_RS06630 or WP_000407012.1) or (BF35_RS06630 or WP_000407012.1).
- Water + L-Histidinal + Nicotinamide adenine dinucleotide → 2 proton + L-histidine + Nicotinamide adenine dinucleotide - reduced in the cytosol. L-histidinal:NAD+ oxidoreductase, encoded by (WP_000407012.1 or BF35_RS06630) or (WP_000407012.1 or BF35_RS06630).
- Water + imidazole-4-acetaldehyde + Nicotinamide adenine dinucleotide → 2 proton + imidazol-4-ylacetate + Nicotinamide adenine dinucleotide - reduced in the cytosol. Imidazole Acetaldeyde Dehydrogenase (EC 1.2.1.3), encoded by WP_000716448.1 or BF35_RS07250 or BF35_RS23485 or WP_001027468.1.
- Water + Indole-3-acetamide → indole-3-acetate + Ammonium in the cytosol. iad[c] amidohydrolase (EC 3.5.1.4), encoded by BF35_RS21020.
- Water + N-Formyl-L-aspartate ⇌ L-aspartate + Formate in the cytosol. N-Formyl-L-aspartate amidohydrolase, encoded by BF35_RS02765 or BF35_RS13610.